Biosynthesis of nucleotide sugars - Chlamydomonas reinhardtii
KEGG pathway cre01250
Organism: Chlamydomonas reinhardtii (Eukaryotes > Plants > Green algae > Chlorophyceae)
The steps and any description are KEGG's general ones. This genome's genes are matched to them by orthology.
Only part of this genome's gene assignments is listed here.
Class: Pathway map

UDP-GlcNAc biosynthesis, eukaryotes, Fru-6P => UDP-GlcNAc (module M00892, complete in this genome)
1. D-Fructose 6-phosphate => D-Glucosamine 6-phosphate. L-Glutamine + D-Fructose 6-phosphate <=> L-Glutamate + D-Glucosamine 6-phosphate (R00768, EC 2.6.1.16). Catalysed by glutamine---fructose-6-phosphate transaminase (isomerizing): CHLRE_08g375500v5.
2. D-Glucosamine 6-phosphate => N-Acetyl-D-glucosamine 6-phosphate. Acetyl-CoA + D-Glucosamine 6-phosphate <=> CoA + N-Acetyl-D-glucosamine 6-phosphate (R02058, EC 2.3.1.4). Catalysed by glucosamine-phosphate N-acetyltransferase: CHLRE_12g560200v5.
3. N-Acetyl-D-glucosamine 6-phosphate <=> N-Acetyl-alpha-D-glucosamine 1-phosphate (R08193, EC 5.4.2.3). Catalysed by phosphoacetylglucosamine mutase: CHLRE_08g379700v5.
4. N-Acetyl-alpha-D-glucosamine 1-phosphate => UDP-N-acetyl-alpha-D-glucosamine. UTP + N-Acetyl-alpha-D-glucosamine 1-phosphate <=> Diphosphate + UDP-N-acetyl-alpha-D-glucosamine (R00416, EC 2.7.7.23). Catalysed by UDP-N-acetylglucosamine/UDP-N-acetylgalactosamine diphosphorylase: CHLRE_07g345300v5.

UDP-Glc biosynthesis, Glc => UDP-Glc (module M00549, complete in this genome)
1. alpha-D-Glucose => alpha-D-Glucose 6-phosphate. ATP + alpha-D-Glucose <=> ADP + alpha-D-Glucose 6-phosphate (R01786, EC 2.7.1.1, 2.7.1.2). Catalysed by hexokinase: CHLRE_02g117500v5; glucokinase: CHLRE_01g032700v5.
2. alpha-D-Glucose 6-phosphate => D-Glucose 1-phosphate. D-Glucose 1-phosphate <=> alpha-D-Glucose 6-phosphate (R00959, EC 5.4.2.2). Catalysed by phosphoglucomutase: CHLRE_01g012600v5, CHLRE_06g278210v5.
3. D-Glucose 1-phosphate => UDP-glucose. UTP + D-Glucose 1-phosphate <=> Diphosphate + UDP-glucose (R00289, EC 2.7.7.64, 2.7.7.9). Catalysed by UTP--glucose-1-phosphate uridylyltransferase: CHLRE_04g229700v5; UDP-sugar pyrophosphorylase: CHLRE_14g621751v5.

UDP-Xyl/L-Ara biosynthesis, UDP-Glc => UDP-Xyl => UDP-L-Ala (module M00997, complete in this genome)
1. UDP-glucose => UDP-glucuronate. UDP-glucose + H2O + 2 NAD+ <=> UDP-glucuronate + 2 NADH + 2 H+ (R00286, EC 1.1.1.22). Catalysed by UDPglucose 6-dehydrogenase: CHLRE_06g278185v5, CHLRE_07g357200v5, CHLRE_12g532450v5.
2. UDP-glucuronate => UDP-D-xylose. UDP-glucuronate <=> UDP-D-xylose + CO2 (R01384, EC 4.1.1.35). Catalysed by UDP-glucuronate decarboxylase: CHLRE_03g169400v5.
3. UDP-D-xylose <=> UDP-L-arabinose. UDP-L-arabinose <=> UDP-D-xylose (R01473, EC 5.1.3.5). Catalysed by UDP-arabinose 4-epimerase: CHLRE_09g401022v5.

UDP-L-Rha biosynthesis, UDP-Glc => UDP-L-Rha (module M01021, complete in this genome)
1. UDP-glucose => UDP-4-dehydro-6-deoxy-D-glucose. UDP-glucose <=> UDP-4-dehydro-6-deoxy-D-glucose + H2O (R00293, EC 4.2.1.76). Catalysed by UDP-glucose 4,6-dehydratase: CHLRE_02g083800v5.
2. UDP-4-dehydro-6-deoxy-D-glucose <=> UDP-4-keto-rhamnose (R08704, EC 1.1.1.-, 5.1.3.-). Catalysed by 3,5-epimerase/4-reductase: CHLRE_09g387171v5.
3. UDP-4-keto-rhamnose => UDP-L-rhamnose. UDP-4-keto-rhamnose + NADPH + H+ <=> UDP-L-rhamnose + NADP+ (R08705, EC 1.1.1.-). Catalysed by 3,5-epimerase/4-reductase: CHLRE_09g387171v5.

GDP-Man biosynthesis, Man => GDP-Man (module M01015, complete in this genome)
1. D-Mannose => D-Mannose 6-phosphate. ATP + D-Mannose <=> ADP + D-Mannose 6-phosphate (R01326, EC 2.7.1.1). Catalysed by hexokinase: CHLRE_02g117500v5.
2. D-Mannose 6-phosphate <=> D-Mannose 1-phosphate (R01818, EC 5.4.2.8). Catalysed by phosphomannomutase: CHLRE_14g626900v5.
3. D-Mannose 1-phosphate => GDP-mannose. GTP + D-Mannose 1-phosphate <=> Diphosphate + GDP-mannose (R00885, EC 2.7.7.13). Catalysed by mannose-1-phosphate guanylyltransferase: CHLRE_16g672800v5.

UDP-L-Ara biosynthesis, L-Ala => UDP-L-Ala (module M00998, complete in this genome)
1. L-Arabinose => beta-L-Arabinose 1-phosphate. ATP + L-Arabinose <=> ADP + beta-L-Arabinose 1-phosphate (R01754, EC 2.7.1.46). Catalysed by L-arabinokinase: CHLRE_03g185300v5.
2. beta-L-Arabinose 1-phosphate => UDP-L-arabinose. UTP + beta-L-Arabinose 1-phosphate <=> Diphosphate + UDP-L-arabinose (R03077, EC 2.7.7.64). Catalysed by UDP-sugar pyrophosphorylase: CHLRE_14g621751v5.

UDP-Galf biosynthesis, UDP-Glc => UDP-Galf (module M01004, complete in this genome)
1. UDP-glucose <=> UDP-alpha-D-galactose (R00291, EC 5.1.3.2). Catalysed by UDP-glucose 4-epimerase: CHLRE_04g214502v5.
2. UDP-alpha-D-galactose <=> UDP-alpha-D-galactofuranose (R00505, EC 5.4.99.9). Catalysed by UDP-galactopyranose mutase: CHLRE_06g272900v5, CHLRE_09g414850v5.

UDP-GlcA biosynthesis, myo-inositol => GlcA => UDP-GlcA (module M00994, partly present)
1. myo-Inositol => D-Glucuronate. Reaction R01184.
2. D-Glucuronate => D-Glucuronate 1-phosphate. ATP + D-Glucuronate <=> ADP + D-Glucuronate 1-phosphate (R01476, EC 2.7.1.43). Catalysed by glucuronokinase: CHLRE_02g107600v5.
3. D-Glucuronate 1-phosphate => UDP-glucuronate. UTP + D-Glucuronate 1-phosphate <=> Diphosphate + UDP-glucuronate (R01381, EC 2.7.7.64). Catalysed by UDP-sugar pyrophosphorylase: CHLRE_14g621751v5.

Further reactions
* dTDP-glucose => dTDP-4-oxo-6-deoxy-D-glucose. dTDP-glucose <=> dTDP-4-oxo-6-deoxy-D-glucose + H2O (R06513, EC 4.2.1.46). Catalysed by dTDP-glucose 4,6-dehydratase: CHLRE_02g083800v5.
* D-Fructose 6-phosphate <=> D-Mannose 6-phosphate. D-Mannose 6-phosphate <=> D-Fructose 6-phosphate (R00772, EC 5.3.1.8). Catalysed by mannose-6-phosphate isomerase: CHLRE_02g147650v5.
* N-Acetyl-alpha-D-galactosamine 1-phosphate => UDP-N-acetyl-D-galactosamine. UTP + N-Acetyl-alpha-D-galactosamine 1-phosphate <=> Diphosphate + UDP-N-acetyl-D-galactosamine (R10183, EC 2.7.7.83). Catalysed by UDP-N-acetylglucosamine/UDP-N-acetylgalactosamine diphosphorylase: CHLRE_07g345300v5.
* N-Acetyl-D-glucosamine => N-Acetyl-D-glucosamine 6-phosphate. ATP + N-Acetyl-D-glucosamine <=> ADP + N-Acetyl-D-glucosamine 6-phosphate (R01201, EC 2.7.1.59). Catalysed by N-acetylglucosamine kinase: CHLRE_17g720528v5.
* UDP-glucuronate <=> UDP-D-galacturonate (R01385, EC 5.1.3.6). Catalysed by UDP-glucuronate 4-epimerase: CHLRE_06g278143v5.
* D-Glucose 1-phosphate => ADP-glucose. ATP + D-Glucose 1-phosphate <=> Diphosphate + ADP-glucose (R00948, EC 2.7.7.27). Catalysed by glucose-1-phosphate adenylyltransferase: CHLRE_03g188250v5, CHLRE_07g331300v5, CHLRE_13g567950v5, CHLRE_16g683450v5.
* GDP-mannose <=> GDP-L-galactose (R00889, EC 5.1.3.18). Catalysed by GDP-D-mannose 3', 5'-epimerase: CHLRE_01g019250v5.
* GDP-mannose <=> GDP-L-gulose (R07672, EC 5.1.3.18). Catalysed by GDP-D-mannose 3', 5'-epimerase: CHLRE_01g019250v5.
* alpha-D-Glucose 6-phosphate <=> D-Fructose 6-phosphate (R13199, EC 5.3.1.9). Catalysed by glucose-6-phosphate isomerase: CHLRE_03g175400v5.
* UDP-glucose => UDP-6-sulfoquinovose. UDP-glucose + Sulfite <=> UDP-6-sulfoquinovose + H2O (R05775, EC 3.13.1.1). Catalysed by UDP-sulfoquinovose synthase: CHLRE_16g656400v5.
* UDP-L-arabinose <=> UDP-L-arabinofuranose (R09009, EC 5.4.99.30). Catalysed by reversibly glycosylated polypeptide / UDP-arabinopyranose mutase: CHLRE_13g565800v5.
* D-Fructose => D-Fructose 6-phosphate. ATP + D-Fructose <=> ADP + D-Fructose 6-phosphate (R00760, EC 2.7.1.1). Catalysed by hexokinase: CHLRE_02g117500v5.
* D-Glucosamine => D-Glucosamine 6-phosphate. ATP + D-Glucosamine <=> ADP + D-Glucosamine 6-phosphate (R01961, EC 2.7.1.1). Catalysed by hexokinase: CHLRE_02g117500v5.
* N-Acetyl-D-galactosamine => N-Acetyl-alpha-D-galactosamine 1-phosphate. N-Acetyl-D-galactosamine + ATP <=> N-Acetyl-alpha-D-galactosamine 1-phosphate + ADP (R08967, EC 2.7.1.157). Catalysed by N-acetylgalactosamine kinase: CHLRE_17g732300v5.

Modules complete in this genome
* UDP-Glc biosynthesis, Glc => UDP-Glc (M00549)
* UDP-GlcNAc biosynthesis, eukaryotes, Fru-6P => UDP-GlcNAc (M00892)
* UDP-L-Ara biosynthesis, L-Ala => UDP-L-Ala (M00998)
* UDP-Xyl/L-Ara biosynthesis, UDP-Glc => UDP-Xyl => UDP-L-Ala (M00997)
* UDP-GlcA/GalA biosynthesis, UDP-Glc => UDP-GlcA => UDP-GalA (M00999)
* UDP-L-Rha biosynthesis, UDP-Glc => UDP-L-Rha (M01021)
* UDP-Galf biosynthesis, UDP-Glc => UDP-Galf (M01004)
* UDP-GlcNAc biosynthesis, GlcNAc => UDP-GlcNAc (M01003)
* GDP-Man biosynthesis, Man => GDP-Man (M01015)
* GDP-Man biosynthesis, Fru-6P => GDP-Man (M01000)
